Glycolysis / Gluconeogenesis - Corynebacterium glutamicum MB001
KEGG pathway cgm00010
Organism: Corynebacterium glutamicum MB001 (Prokaryotes > Bacteria > Actinomycetota > Corynebacterium)
Projected from a reference pathway through KEGG orthologs, so not all of it need apply to this organism.
Class: Metabolism > Carbohydrate metabolism

[Glycolysis (Embden-Meyerhof pathway), glucose => pyruvate (module M00001, complete in this genome)]
1) alpha-D-Glucose => alpha-D-Glucose 6-phosphate. ATP + alpha-D-Glucose <=> ADP + alpha-D-Glucose 6-phosphate (R01786, EC 2.7.1.2). Catalysed by glucokinase: glk (cgp_2399), cgp_2932. Alternatively: Polyphosphate + alpha-D-Glucose <=> Polyphosphate + alpha-D-Glucose 6-phosphate (R02189, EC 2.7.1.63). Catalysed by polyphosphate glucokinase: ppgK (cgp_2091).
2) alpha-D-Glucose 6-phosphate <=> D-Fructose 6-phosphate (R13199, EC 5.3.1.9). Catalysed by glucose-6-phosphate isomerase: pgi (cgp_0973).
3) D-Fructose 6-phosphate => D-Fructose 1,6-bisphosphate. ATP + D-Fructose 6-phosphate <=> ADP + D-Fructose 1,6-bisphosphate (R00756, EC 2.7.1.11). Catalysed by ATP-dependent phosphofructokinase / diphosphate-dependent phosphofructokinase: pfk (cgp_1409).
4) D-Fructose 1,6-bisphosphate <=> Glycerone phosphate + D-Glyceraldehyde 3-phosphate (R01068, EC 4.1.2.13). Catalysed by fructose-bisphosphate aldolase, class II: fda (cgp_3068).
5) Glycerone phosphate <=> D-Glyceraldehyde 3-phosphate. D-Glyceraldehyde 3-phosphate <=> Glycerone phosphate (R01015, EC 5.3.1.1). Catalysed by triosephosphate isomerase (TIM): tpi (cgp_1789).
6) D-Glyceraldehyde 3-phosphate <=> 3-Phospho-D-glyceroyl phosphate. D-Glyceraldehyde 3-phosphate + Orthophosphate + NAD+ <=> 3-Phospho-D-glyceroyl phosphate + NADH + H+ (R01061, EC 1.2.1.12). Catalysed by glyceraldehyde 3-phosphate dehydrogenase (phosphorylating): gapX (cgp_1069), gap (cgp_1791).
7) 3-Phospho-D-glyceroyl phosphate <=> 3-Phospho-D-glycerate. ATP + 3-Phospho-D-glycerate <=> ADP + 3-Phospho-D-glyceroyl phosphate (R01512, EC 2.7.2.3). Catalysed by phosphoglycerate kinase: pgk (cgp_1790).
8) 3-Phospho-D-glycerate <=> 2-Phospho-D-glycerate. 2-Phospho-D-glycerate <=> 3-Phospho-D-glycerate (R01518, EC 5.4.2.11). Catalysed by 2,3-bisphosphoglycerate-dependent phosphoglycerate mutase: gpmA (cgp_0482).
9) 2-Phospho-D-glycerate <=> Phosphoenolpyruvate. 2-Phospho-D-glycerate <=> Phosphoenolpyruvate + H2O (R00658, EC 4.2.1.11). Catalysed by enolase 1/2/3: eno (cgp_1111).
10) Phosphoenolpyruvate => Pyruvate. ATP + Pyruvate <=> ADP + Phosphoenolpyruvate (R00200, EC 2.7.1.40). Catalysed by pyruvate kinase: pyk (cgp_2291), cgp_3218.

[Gluconeogenesis, oxaloacetate => fructose-6P (module M00003, complete in this genome)]
1) Oxaloacetate => Phosphoenolpyruvate. GTP + Oxaloacetate <=> GDP + Phosphoenolpyruvate + CO2 (R00431, EC 4.1.1.32). Catalysed by phosphoenolpyruvate carboxykinase (GTP): pck (cgp_3169). Alternatively: ITP + Oxaloacetate <=> IDP + Phosphoenolpyruvate + CO2 (R00726, EC 4.1.1.32). Catalysed by phosphoenolpyruvate carboxykinase (GTP): pck.
2) Phosphoenolpyruvate <=> 2-Phospho-D-glycerate. Reaction R00658 (eno), as in step 9 of module M00001.
3) 2-Phospho-D-glycerate <=> 3-Phospho-D-glycerate. Reaction R01518 (gpmA), as in step 8 of module M00001.
4) 3-Phospho-D-glycerate <=> 3-Phospho-D-glyceroyl phosphate. Reaction R01512 (pgk), as in step 7 of module M00001.
5) 3-Phospho-D-glyceroyl phosphate <=> D-Glyceraldehyde 3-phosphate. Reaction R01061 (gapX, gap), as in step 6 of module M00001.
6) D-Glyceraldehyde 3-phosphate <=> Glycerone phosphate. Reaction R01015 (tpi), as in step 5 of module M00001.
7) Glycerone phosphate + D-Glyceraldehyde 3-phosphate <=> D-Fructose 1,6-bisphosphate. Reaction R01068 (fda), as in step 4 of module M00001.
8) D-Fructose 1,6-bisphosphate => D-Fructose 6-phosphate. D-Fructose 1,6-bisphosphate + H2O <=> D-Fructose 6-phosphate + Orthophosphate (R00762, EC 3.1.3.11). Catalysed by fructose-1,6-bisphosphatase II: fbp (cgp_1157).

[Pyruvate oxidation, pyruvate => acetyl-CoA (module M00307, complete in this genome)]
1) Pyruvate + Thiamin diphosphate => 2-(alpha-Hydroxyethyl)thiamine diphosphate. Pyruvate + Thiamin diphosphate <=> 2-(alpha-Hydroxyethyl)thiamine diphosphate + CO2 (R00014, EC 1.2.4.1). Catalysed by pyruvate dehydrogenase E1 component: aceE (cgp_2466).
2) 2-(alpha-Hydroxyethyl)thiamine diphosphate + Enzyme N6-(lipoyl)lysine <=> [Dihydrolipoyllysine-residue acetyltransferase] S-acetyldihydrolipoyllysine + Thiamin diphosphate (R03270, EC 1.2.4.1). Catalysed by pyruvate dehydrogenase E1 component: aceE.
3) [Dihydrolipoyllysine-residue acetyltransferase] S-acetyldihydrolipoyllysine <=> Acetyl-CoA + Enzyme N6-(dihydrolipoyl)lysine. Acetyl-CoA + Enzyme N6-(dihydrolipoyl)lysine <=> CoA + [Dihydrolipoyllysine-residue acetyltransferase] S-acetyldihydrolipoyllysine (R02569, EC 2.3.1.12). Catalysed by pyruvate dehydrogenase E2 component (dihydrolipoyllysine-residue acetyltransferase): sucB (cgp_2421).
Alternative to steps 1-3: Pyruvate => Acetyl-CoA. Pyruvate + CoA + NAD+ <=> Acetyl-CoA + CO2 + NADH + H+ (R00209, EC 1.2.1.104). Catalysed by pyruvate dehydrogenase E1 component: aceE; dihydrolipoyl dehydrogenase: lpd (cgp_0441); pyruvate dehydrogenase E2 component (dihydrolipoyllysine-residue acetyltransferase): sucB.
4) Enzyme N6-(dihydrolipoyl)lysine <=> Enzyme N6-(lipoyl)lysine. Enzyme N6-(dihydrolipoyl)lysine + NAD+ <=> Enzyme N6-(lipoyl)lysine + NADH + H+ (R07618, EC 1.8.1.4). Catalysed by dihydrolipoyl dehydrogenase: lpd.

[Further reactions]
beta-D-Glucose => beta-D-Glucose 6-phosphate. ATP + beta-D-Glucose <=> ADP + beta-D-Glucose 6-phosphate (R01600, EC 2.7.1.2). Catalysed by glucokinase: glk, cgp_2932.
beta-D-Glucose => beta-D-Glucose 6-phosphate. Polyphosphate + beta-D-Glucose <=> Polyphosphate + beta-D-Glucose 6-phosphate (R02187, EC 2.7.1.63). Catalysed by polyphosphate glucokinase: ppgK.
alpha-D-Glucose 6-phosphate <=> beta-D-Glucose 6-phosphate (R02739, EC 5.1.3.15, 5.3.1.9). Catalysed by glucose-6-phosphate 1-epimerase: cgp_2558; glucose-6-phosphate isomerase: pgi.
alpha-D-Glucose 6-phosphate <=> beta-D-Fructose 6-phosphate (R02740, EC 5.3.1.9). Catalysed by glucose-6-phosphate isomerase: pgi.
D-Fructose 6-phosphate <=> D-Fructose 1,6-bisphosphate. Diphosphate + D-Fructose 6-phosphate <=> Orthophosphate + D-Fructose 1,6-bisphosphate (R00764, EC 2.7.1.90). Catalysed by ATP-dependent phosphofructokinase / diphosphate-dependent phosphofructokinase: pfk.
Pyruvate <=> Phosphoenolpyruvate. ATP + Pyruvate + H2O <=> AMP + Phosphoenolpyruvate + Orthophosphate (R00199, EC 2.7.9.2). Catalysed by pyruvate, water dikinase: cgp_0642, cgp_0644.
Acetaldehyde <=> Acetate. Acetaldehyde + NAD+ + H2O <=> Acetate + NADH + H+ (R00710, EC 1.2.1.3). Catalysed by aldehyde dehydrogenase (NAD+): betB (cgp_0637), cgp_2953.
Acetaldehyde <=> Acetate. Acetaldehyde + NADP+ + H2O <=> Acetate + NADPH + H+ (R00711, EC 1.2.1.-). Catalysed by aldehyde dehydrogenase: ald (cgp_3096).
(S)-Lactate <=> Pyruvate. (S)-Lactate + NAD+ <=> Pyruvate + NADH + H+ (R00703, EC 1.1.1.27). Catalysed by L-lactate dehydrogenase: ldh (cgp_3219).
Ethanol <=> Acetaldehyde. Ethanol + NADP+ <=> Acetaldehyde + NADPH + H+ (R00746, EC 1.1.1.2). Catalysed by alcohol dehydrogenase (NADP+): adhC (cgp_0400).
Ethanol <=> Acetaldehyde. Ethanol + NAD+ <=> Acetaldehyde + NADH + H+ (R00754, EC 1.1.1.1). Catalysed by alcohol dehydrogenase, propanol-preferring: adhA (cgp_3107).
D-Glucose 1-phosphate <=> alpha-D-Glucose 6-phosphate (R00959, EC 5.4.2.2). Catalysed by phosphoglucomutase: pgm (cgp_2800).

[Modules complete in this genome]
Glycolysis, core module involving three-carbon compounds (M00002)
Gluconeogenesis, oxaloacetate => fructose-6P (M00003)
Glycolysis (Embden-Meyerhof pathway), glucose => pyruvate (M00001)
Pyruvate oxidation, pyruvate => acetyl-CoA (M00307)
